One subsystem of 376_genome (pavan-kumar-s/community_modelling), a genome-scale metabolic model of an organism or community that the file does not name: 3 reactions and 2 genes.

1. polyphosphate kinase, EC 2.7.4.1
   ATP + PPi <=> ADP + Triphosphate  (cytosol)
   Genes: NODE_3_501067_502983 or NODE_7_30354_28309

2. Guanosine 3'-diphosphate 5'-triphosphate 5'-phosphohydrolase, EC 3.6.1.40
   H2O + Guanosine 5'-triphosphate,3'-diphosphate => H+ + Phosphate + Guanosine 3',5'-bis(diphosphate)  (cytosol)
   KEGG R03409; MetaNetX MNXR100099

3. polyphosphate kinase, EC 2.7.4.1
   ATP + Phosphate => ADP + PPi  (cytosol)
   Genes: NODE_3_501067_502983 or NODE_7_30354_28309

Genes: NODE_3_501067_502983, NODE_7_30354_28309

Subsystem: polyphosphate metabolism